A KEGG organism pathway
Organism: Stenotrophomonas maltophilia D457 (Prokaryotes > Bacteria > other Gammaproteobacteria > Stenotrophomonas)
Derived from the reference map by orthology, which does not show that the pathway is active here.

[Reaction sequence 1]
1) 5-Phospho-alpha-D-ribose 1-diphosphate <=> 1-(5-Phospho-D-ribosyl)-ATP. 1-(5-Phospho-D-ribosyl)-ATP + Diphosphate <=> ATP + 5-Phospho-alpha-D-ribose 1-diphosphate (R01071, EC 2.4.2.17). Catalysed by ATP phosphoribosyltransferase: hisG (SMD_1946).
2) 1-(5-Phospho-D-ribosyl)-ATP => Phosphoribosyl-AMP. 1-(5-Phospho-D-ribosyl)-ATP + H2O <=> Phosphoribosyl-AMP + Diphosphate (R04035, EC 3.6.1.31). Catalysed by phosphoribosyl-AMP cyclohydrolase / phosphoribosyl-ATP pyrophosphohydrolase: hisI (SMD_1953).
3) Phosphoribosyl-AMP => 5-(5-Phospho-D-ribosylaminoformimino)-1-(5-phosphoribosyl)-imidazole-4-carboxamide. Phosphoribosyl-AMP + H2O <=> 5-(5-Phospho-D-ribosylaminoformimino)-1-(5-phosphoribosyl)-imidazole-4-carboxamide (R04037, EC 3.5.4.19). Catalysed by phosphoribosyl-AMP cyclohydrolase / phosphoribosyl-ATP pyrophosphohydrolase: hisI.
4) 5-(5-Phospho-D-ribosylaminoformimino)-1-(5-phosphoribosyl)-imidazole-4-carboxamide <=> N-(5'-Phospho-D-1'-ribulosylformimino)-5-amino-1-(5''-phospho-D-ribosyl)-4-imidazolecarboxamide (R04640, EC 5.3.1.16). Catalysed by phosphoribosylformimino-5-aminoimidazole carboxamide ribotide isomerase: hisA (SMD_1951).
5) N-(5'-Phospho-D-1'-ribulosylformimino)-5-amino-1-(5''-phospho-D-ribosyl)-4-imidazolecarboxamide => D-erythro-1-(Imidazol-4-yl)glycerol 3-phosphate. N-(5'-Phospho-D-1'-ribulosylformimino)-5-amino-1-(5''-phospho-D-ribosyl)-4-imidazolecarboxamide + L-Glutamine <=> D-erythro-1-(Imidazol-4-yl)glycerol 3-phosphate + 1-(5'-Phosphoribosyl)-5-amino-4-imidazolecarboxamide + L-Glutamate (R04558, EC 4.3.2.10). Catalysed by imidazole glycerol-phosphate synthase subunit HisF: hisF (SMD_1952); imidazole glycerol-phosphate synthase subunit HisH: hisH (SMD_1950).
6) D-erythro-1-(Imidazol-4-yl)glycerol 3-phosphate => 3-(Imidazol-4-yl)-2-oxopropyl phosphate. D-erythro-1-(Imidazol-4-yl)glycerol 3-phosphate <=> 3-(Imidazol-4-yl)-2-oxopropyl phosphate + H2O (R03457, EC 4.2.1.19). Catalysed by imidazoleglycerol-phosphate dehydratase / histidinol-phosphatase: hisB (SMD_1949).
7) 3-(Imidazol-4-yl)-2-oxopropyl phosphate <=> L-Histidinol phosphate. L-Histidinol phosphate + 2-Oxoglutarate <=> 3-(Imidazol-4-yl)-2-oxopropyl phosphate + L-Glutamate (R03243, EC 2.6.1.9). Catalysed by histidinol-phosphate aminotransferase: hisC (SMD_1948), SMD_2723.
8) L-Histidinol phosphate => L-Histidinol. L-Histidinol phosphate + H2O <=> L-Histidinol + Orthophosphate (R03013, EC 3.1.3.15). Catalysed by imidazoleglycerol-phosphate dehydratase / histidinol-phosphatase: hisB.
9) L-Histidinol => L-Histidinal. L-Histidinol + NAD+ <=> L-Histidinal + NADH + H+ (R03012, EC 1.1.1.23). Catalysed by histidinol dehydrogenase: hisD (SMD_1947).
10) L-Histidinal => L-Histidine. L-Histidinal + H2O + NAD+ <=> L-Histidine + NADH + H+ (R01163, EC 1.1.1.23). Catalysed by histidinol dehydrogenase: hisD.

[Reaction sequence 2]
1) L-Histidine => Urocanate. L-Histidine <=> Urocanate + Ammonia (R01168, EC 4.3.1.3). Catalysed by histidine ammonia-lyase: hutH (SMD_2691), SMD_4099.
2) Urocanate => 4-Imidazolone-5-propanoate. 4-Imidazolone-5-propanoate <=> Urocanate + H2O (R02914, EC 4.2.1.49). Catalysed by urocanate hydratase: SMD_2693.
3) 4-Imidazolone-5-propanoate => N-Formimino-L-glutamate. 4-Imidazolone-5-propanoate + H2O <=> N-Formimino-L-glutamate (R02288, EC 3.5.2.7). Catalysed by imidazolonepropionase: hutI (SMD_2690).
4) N-Formimino-L-glutamate => N-Formyl-L-glutamate. N-Formimino-L-glutamate + H2O <=> N-Formyl-L-glutamate + Ammonia (R02286, EC 3.5.3.13). Catalysed by formimidoylglutamate deiminase: SMD_2689.
5) N-Formyl-L-glutamate => L-Glutamate. N-Formyl-L-glutamate + H2O <=> Formate + L-Glutamate (R00525, EC 3.5.1.68). Catalysed by N-formylglutamate deformylase: SMD_2692.

[Further reactions]
  L-Histidine => Hercynine. L-Histidine + 3 S-Adenosyl-L-methionine + H+ <=> Hercynine + 3 S-Adenosyl-L-homocysteine (R01169, EC 2.1.1.44). Catalysed by L-histidine Nalpha-methyltransferase: SMD_4194.

Name of this pathway: Histidine metabolism - Stenotrophomonas maltophilia D457
KEGG pathway smz00340
Class: Metabolism > Amino acid metabolism

[Modules complete in this genome]
  Histidine biosynthesis, PRPP => histidine (M00026)
  Histidine degradation, histidine => N-formiminoglutamate => glutamate (M00045)
